One subsystem of 1841868.3 (emmamglass/ProbioticsAndWomensHealth), a genome-scale metabolic model of Provencibacterium massiliense: 3 reactions and 3 genes.
The model file names no subsystems; reactions are grouped by the subsystem or pathway that their identifiers have in BiGG, VMH, KEGG or MetaCyc, so a group may be only a fragment of its pathway.
Gene identifiers with a prefix, such as miz:BAB75_15210, appear to be sequence matches in KEGG and can belong to other species.

1. 5alpha-pregnane-3,20-dione:NADP+ 5-oxidoreductase, EC 1.3.1.22, 1.3.1.30
   5alpha-Pregnane-3,20-dione + NADP <-> Progesterone + NADPH + H+  (cytosol)
   Genes: miz:BAB75_15210

2. 5alpha-Dihydrodeoxycorticosterone:NADP+ 5-oxidoreductase, EC 1.3.1.30
   DOC + NADPH + H+ <-> Allopregnane-21-ol-3,20-dione + NADP  (cytosol)
   Genes: miz:BAB75_15210

3. Estrone 3-sulfate sulfohydrolase, EC 3.1.6.1, 3.1.6.2
   Estrone 3-sulfate + H2O -> Estrone + Sulfate + H+  (cytosol)
   Genes: brx:BH708_10430 or vir:X953_15095

Genes: miz:BAB75_15210, brx:BH708_10430, vir:X953_15095

Subsystem: Steroid hormone biosynthesis